One subsystem of Path2Models BMID000000141352, a genome-scale metabolic model of Eggerthella sp. (strain YY7918): 11 reactions and 8 genes.
The model assigns no subsystems; reactions are grouped by the KEGG pathway of their KEGG reaction, so a group may be only a fragment of its pathway. Arrows are two-way because the pipeline did not curate directions.

reaction | equation | compartment | EC | gene rule | PMID
ATP:thiamine-diphosphate phosphotransferase | Thiamin triphosphate + ADP <-> ATP + Thiamine diphosphate | intracellular | 2.7.4.15, 2.7.6.2 | EGYY_09710 | -
ATP:thiamine diphosphotransferase | H(+) + AMP + Thiamine diphosphate <-> ATP + Thiamine | intracellular | 2.7.6.2 | EGYY_09710 | -
Thiamin-triphosphate phosphohydrolase | Thiamin triphosphate + H2O <-> H(+) + Thiamine diphosphate + phosphate | intracellular | 3.6.1.28 | EGYY_09710 | -
L-cysteine:[ThiI] sulfurtransferase | L-cysteine zwitterion + [Enzyme]-cysteine <-> L-alanine zwitterion + [Enzyme]-S-sulfanylcysteine | intracellular | 2.8.1.7 | EGYY_17540 | -
R07461 | [Enzyme]-S-sulfanylcysteine + C15813 <-> C15814 | intracellular | - | EGYY_14500 | -
ATP:4-methyl-5-(2-hydroxyethyl)-thiazole 2-phosphotransferase | H(+) + ADP + 4-methyl-5-(2-phosphonatooxyethyl)thiazole(2-) <-> ATP + 5-(2-hydroxyethyl)-4-methylthiazole | intracellular | 2.7.1.50 | EGYY_09730 | -
ATP:4-amino-2-methyl-5-phosphomethylpyrimidine phosphotransferase | 2-Methyl-4-amino-5-hydroxymethylpyrimidine diphosphate + ADP <-> ATP + 4-amino-2-methyl-5-phosphonatomethylpyrimidine(2-) | intracellular | 2.7.4.7 | EGYY_09750 | -
ATP:4-amino-5-hydroxymethyl-2-methylpyrimidine 5-phosphotransferase | H(+) + ADP + 4-amino-2-methyl-5-phosphonatomethylpyrimidine(2-) <-> ATP + 4-amino-5-hydroxymethyl-2-methylpyrimidine | intracellular | 2.7.1.49 | EGYY_09750 | -
R03472 | 4-amino-5-hydroxymethyl-2-methylpyrimidine <-> 5-amino-1-(5-phosphonato-D-ribosyl)imidazol-3-ium | intracellular | - | EGYY_09720 | -
2-methyl-4-amino-5-hydroxymethylpyrimidine-diphosphate:4-methyl-5-(2-phosphoethyl)-thiazole 2-methyl-4-aminopyridine-5-methenyltransferase | H(+) + 2-Methyl-4-amino-5-hydroxymethylpyrimidine diphosphate + 4-methyl-5-(2-phosphonatooxyethyl)thiazole(2-) <-> diphosphate(3-) + thiamine(1+) monophosphate(2-) | intracellular | 2.5.1.3 | EGYY_09740 | -
1-Deoxy-D-xylulose-5-phosphate pyruvate-lyase (carboxylating) | H(+) + pyruvate + D-glyceraldehyde 3-phosphate <-> CO(2) + 1-deoxy-D-xylulose 5-phosphate(2-) | intracellular | 2.2.1.7 | EGYY_05920 | -

Subsystem: Thiamine metabolism